Carbon fixation in photosynthetic organisms in Marinomonas posidonica (strain CECT 7376 / NCIMB 14433 / IVIA-Po-181)
Subsystem of Path2Models BMID000000141365, a genome-scale metabolic model of Marinomonas posidonica (strain CECT 7376 / NCIMB 14433 / IVIA-Po-181). It holds 18 reactions and 33 genes.
The model assigns no subsystems; reactions are grouped by the KEGG pathway of their KEGG reaction, so a group may be only a fragment of its pathway. Arrows are two-way because the pipeline did not curate directions.

- D-fructofuranose 1,6-bisphosphate(4-) <=> D-glyceraldehyde 3-phosphate + glycerone phosphate in the intracellular. D-fructose-1,6-bisphosphate D-glyceraldehyde-3-phosphate-lyase (glycerone-phosphate-forming) (EC 4.1.2.13), encoded by Mar181_3400 or MetaCyc_GI6N_3509_MONOMER.
- H(+) + NADH(2-) + 3-phosphonato-D-glyceroyl phosphate(4-) <=> D-glyceraldehyde 3-phosphate + NAD(+) + phosphate in the intracellular. D-glyceraldehyde-3-phosphate:NAD+ oxidoreductase (phosphorylating) (EC 1.2.1.12, 1.2.1.13, 1.2.1.59), encoded by Mar181_0367 or Mar181_2761 or MetaCyc_GI6N_371_MONOMER or MetaCyc_GI6N_2850_MONOMER.
- glycerone phosphate <=> D-glyceraldehyde 3-phosphate in the intracellular. D-glyceraldehyde-3-phosphate aldose-ketose-isomerase (EC 5.3.1.1), encoded by Mar181_2848 or MetaCyc_GI6N_2939_MONOMER.
- sedoheptulose 7-phosphate(2-) + D-glyceraldehyde 3-phosphate <=> D-xylulose 5-phosphate(2-) + D-ribose 5-phosphate in the intracellular. Sedoheptulose-7-phosphate:D-glyceraldehyde-3-phosphate glycolaldehyde transferase (EC 2.2.1.1), encoded by Mar181_1025 or Mar181_1026 or Mar181_3403 or MetaCyc_GI6N_1059_MONOMER or MetaCyc_GI6N_3512_MONOMER.
- D-ribulose 5-phosphate(2-) <=> D-ribose 5-phosphate in the intracellular. D-ribose-5-phosphate aldose-ketose-isomerase (EC 5.3.1.20, 5.3.1.6), encoded by Mar181_3236 or MetaCyc_GI6N_3329_MONOMER.
- D-xylulose 5-phosphate(2-) <=> D-ribulose 5-phosphate(2-) in the intracellular. D-Ribulose-5-phosphate 3-epimerase (EC 5.1.3.1), encoded by Mar181_2814 or MetaCyc_GI6N_2904_MONOMER.
- D-xylulose 5-phosphate(2-) + D-erythrose 4-phosphate(2-) <=> D-glyceraldehyde 3-phosphate + beta-D-fructofuranose 6-phosphate(2-) in the intracellular. D-Fructose 6-phosphate:D-glyceraldehyde-3-phosphate glycolaldehyde transferase (EC 2.2.1.1), encoded by Mar181_1025 or Mar181_1026 or Mar181_3403 or MetaCyc_GI6N_1059_MONOMER or MetaCyc_GI6N_3512_MONOMER.
- H(+) + 3-phosphonato-D-glyceroyl phosphate(4-) + NADPH <=> NADP(+) + D-glyceraldehyde 3-phosphate + phosphate in the intracellular. D-glyceraldehyde-3-phosphate:NADP+ oxidoreductase (phosphorylating) (EC 1.2.1.13, 1.2.1.59), encoded by Mar181_0367 or Mar181_2761.
- CO(2) + pyruvate + NADPH <=> NADP(+) + (S)-malate in the intracellular. (S)-Malate:NADP+ oxidoreductase(oxaloacetate-decarboxylating) (EC 1.1.1.38, 1.1.1.39, 1.1.1.40, 4.1.1.3), encoded by Mar181_3223 or MetaCyc_GI6N_3316_MONOMER.
- NAD(+) + (S)-malate <=> NADH(2-) + CO(2) + pyruvate in the intracellular. (S)-malate:NAD+ oxidoreductase (decarboxylating) (EC 1.1.1.38, 1.1.1.39, 1.1.1.40, 4.1.1.3), encoded by Mar181_3223 or MetaCyc_GI6N_3316_MONOMER.
- CO(2) + ADP + phosphoenolpyruvate <=> ATP + oxaloacetate in the intracellular. ATP:oxaloacetate carboxy-lyase (transphosphorylating;phosphoenolpyruvate-forming) (EC 4.1.1.49), encoded by Mar181_0752 or Mar181_2648 or MetaCyc_GI6N_783_MONOMER.
- H(+) + oxaloacetate + phosphate <=> CO(2) + H2O + phosphoenolpyruvate in the intracellular. phosphate:oxaloacetate carboxy-lyase (adding phosphate;phosphoenolpyruvate-forming) (EC 4.1.1.31), encoded by Mar181_2648 or Mar181_0752.
- oxaloacetate + L-glutamate <=> 2-oxoglutarate + L-aspartate(1-) in the intracellular. L-Aspartate:2-oxoglutarate aminotransferase (EC 2.6.1.1), encoded by Mar181_1688 or MetaCyc_GI6N_310_MONOMER or MetaCyc_GI6N_922_MONOMER or MetaCyc_GI6N_1744_MONOMER or MetaCyc_GI6N_2858_MONOMER or MetaCyc_GI6N_3627_MONOMER.
- pyruvate + L-glutamate <=> 2-oxoglutarate + L-alanine zwitterion in the intracellular. L-Alanine:2-oxoglutarate aminotransferase (EC 2.6.1.2), encoded by Mar181_1688.
- H(+) + NADH(2-) + oxaloacetate <=> NAD(+) + (S)-malate in the intracellular. (S)-malate:NAD+ oxidoreductase (EC 1.1.1.299, 1.1.1.37, 1.1.1.38), encoded by MetaCyc_GI6N_40_MONOMER.
- H2O + D-fructofuranose 1,6-bisphosphate(4-) <=> beta-D-fructofuranose 6-phosphate(2-) + phosphate in the intracellular. D-Fructose-1,6-bisphosphate 1-phosphohydrolase (EC 3.1.3.11), encoded by Mar181_3237 or MetaCyc_GI6N_3330_MONOMER.
- D-erythrose 4-phosphate(2-) + glycerone phosphate <=> sedoheptulose 1,7-bisphosphate(4-) in the intracellular. Sedoheptulose 1,7-bisphosphate D-glyceraldehyde-3-phosphate-lyase (EC 4.1.2.-, 4.1.2.13), encoded by Mar181_3400.
- 3-phosphonato-D-glyceroyl phosphate(4-) + ADP <=> 3-phospho-D-glycerate + ATP in the intracellular. ATP:3-phospho-D-glycerate 1-phosphotransferase (EC 2.7.2.3), encoded by Mar181_3401 or MetaCyc_GI6N_3510_MONOMER.

Genes: Mar181_3400, MetaCyc_GI6N_3509_MONOMER, Mar181_0367, Mar181_2761, MetaCyc_GI6N_371_MONOMER, MetaCyc_GI6N_2850_MONOMER, Mar181_2848, MetaCyc_GI6N_2939_MONOMER, Mar181_3237, MetaCyc_GI6N_3330_MONOMER, Mar181_3401, MetaCyc_GI6N_3510_MONOMER, Mar181_0752, Mar181_2648, MetaCyc_GI6N_783_MONOMER, Mar181_1025, Mar181_1026, Mar181_3403, MetaCyc_GI6N_1059_MONOMER, MetaCyc_GI6N_3512_MONOMER, Mar181_3236, MetaCyc_GI6N_3329_MONOMER, Mar181_2814, MetaCyc_GI6N_2904_MONOMER, Mar181_1688, Mar181_3223, MetaCyc_GI6N_3316_MONOMER, MetaCyc_GI6N_310_MONOMER, MetaCyc_GI6N_922_MONOMER, MetaCyc_GI6N_1744_MONOMER, MetaCyc_GI6N_2858_MONOMER, MetaCyc_GI6N_3627_MONOMER, MetaCyc_GI6N_40_MONOMER